17522 (SBRG/Pseudomonas_putida_GEMs): Glutathione metabolism
Organism: an organism or community that the file does not name
3 reactions and 6 genes.
The model file names no subsystems; reactions are grouped by the subsystem or pathway that their identifiers have in BiGG, VMH, KEGG or MetaCyc, so a group may be only a fragment of its pathway.

1. 5 Oxoproline amidohydrolase ATP hydrolysing ir, EC 3.5.2.9
   5-Oxoproline + ATP + 2 H2O -> ADP + L-Glutamate + H+ + Phosphate  (cytosol)
   Genes: oplA [PP_3515] and oplB [PP_3514]

2. glutathione peridoxase, EC 1.11.1.9
   2 Reduced glutathione + Hydrogen peroxide -> Oxidized glutathione + 2 H2O  (cytosol)
   Genes: PP_1874 or PP_1686 or PP_0777

3. Glutathione-disulfide reductase, EC 1.8.1.7
   Oxidized glutathione + H+ + NADH -> 2 Reduced glutathione + NAD+  (cytosol)
   Genes: 12633_00452

Genes: PP_1874, PP_1686, PP_0777, oplA, oplB, 12633_00452